Galactose metabolism in Bifidobacterium breve DSM 20213 = JCM 1192
Subsystem of . (ModelSEED/MicrobiomeNotebooks), a genome-scale metabolic model of Bifidobacterium breve DSM 20213 = JCM 1192. It holds 20 reactions and 21 genes.
The model file names no subsystems; reactions are grouped by the subsystem or pathway that their identifiers have in BiGG, VMH, KEGG or MetaCyc, so a group may be only a fragment of its pathway.

1. 3-O-alpha-D-Galactosyl-1D-myo-inositol galactohydrolase, EC 3.2.1.22
   H2O + Galactinol ⇌ Galactose + L-Inositol  (cytosol)
   Genes: AMDJJA_01265 or AMDJJA_06945 or AMDJJA_09675

2. Epimelibiose galactohydrolase, EC 3.2.1.22
   H2O + Epimelibiose ⇌ Galactose + D-Mannose  (cytosol)
   Genes: AMDJJA_01265 or AMDJJA_06945 or AMDJJA_09675

3. melibiose galactohydrolase, EC 3.2.1.22
   H2O + Melibiose ⇌ D-Glucose + Galactose  (cytosol)
   Genes: AMDJJA_01265 or AMDJJA_06945 or AMDJJA_09675

4. Galactosylglycerol galactohydrolase, EC 3.2.1.22
   H2O + Galactosylglycerol ⇌ Glycerol + Galactose  (cytosol)
   Genes: AMDJJA_01265 or AMDJJA_06945 or AMDJJA_09675

5. ATP:D-galactose 1-phosphotransferase, EC 2.7.1.6
   ATP + Galactose → ADP + H+ + D-Galactose 1-phosphate  (cytosol)
   Genes: AMDJJA_02140

6. UTP:alpha-D-galactose-1-phosphate uridylyltransferase, EC 2.7.7.10
   UTP + D-Galactose 1-phosphate → PPi + UDP-galactose  (cytosol)
   Genes: AMDJJA_02135

7. UDPglucose 4-epimerase, EC 5.1.3.2
   UDP-glucose ⇌ UDP-galactose  (cytosol)
   Genes: AMDJJA_00125 or AMDJJA_08185

8. UDP-D-galactopyranose furanomutase, EC 5.4.99.9
   UDP-galactose ⇌ UDP-D-galacto-1,4-furanose  (cytosol)
   Genes: AMDJJA_09280

9. UDPglucose:alpha-D-galactose-1-phosphate uridylyltransferase, EC 2.7.7.12
   UDP-glucose + D-Galactose 1-phosphate ⇌ UDP-galactose + Glucose-1-phosphate  (cytosol)
   Genes: AMDJJA_02135 and AMDJJA_09750

10. ATP:D-galactose 1-phosphotransferase, EC 2.7.1.6
   ATP + alpha-D-Galactose ⇌ ADP + H+ + D-Galactose 1-phosphate  (cytosol)
   Genes: AMDJJA_02140

11. Melibiitol galactohydrolase, EC 3.2.1.22
   H2O + Melibiitol ⇌ Galactose + Sorbitol  (cytosol)
   Genes: AMDJJA_01265 or AMDJJA_06945 or AMDJJA_09675

12. D-galactose 1-epimerase
   Galactose ⇌ alpha-D-Galactose  (cytosol)
   Genes: AMDJJA_06350 or AMDJJA_06355 or AMDJJA_09745

13. Lactose galactohydrolase, EC 3.2.1.108, 3.2.1.23
   H2O + LACT ⇌ Galactose + ALPHA-D-GLUCOSE  (cytosol)
   Genes: AMDJJA_00050 or AMDJJA_01880 or AMDJJA_02320 or AMDJJA_08005 or AMDJJA_08575

14. Stachyose fructohydrolase, EC 3.2.1.26
   H2O + Stachyose ⇌ D-Fructose + Manninotriose  (cytosol)
   Genes: AMDJJA_07110

15. rxn03838, EC 3.2.1.22
   H2O + Manninotriose → Galactose + Melibiose  (cytosol)
   Genes: AMDJJA_01265 or AMDJJA_06945 or AMDJJA_09675

16. N-Acetyl-D-galactosamine 6-phosphate amidohydrolase, EC 3.5.1.25
   H2O + N-Acetyl-D-galactosamine 6-phosphate ⇌ Acetate + D-Galactosamine 6-phosphate  (cytosol)
   Genes: AMDJJA_00740 or AMDJJA_04115 or AMDJJA_06405

17. a-galactosidase (stachyose), EC 3.2.1.22
   H2O + Stachyose → Galactose + Melitose  (cytosol)
   Genes: AMDJJA_01265 or AMDJJA_06945 or AMDJJA_09675

18. Raffinose galactohydrolase, EC 3.2.1.22
   H2O + Melitose → Sucrose + Galactose  (cytosol)
   Genes: AMDJJA_01265 or AMDJJA_06945 or AMDJJA_09675

19. sucrose glucohydrolase, EC 3.2.1.10, 3.2.1.20, 3.2.1.48
   H2O + Sucrose → D-Glucose + D-Fructose  (cytosol)
   Genes: AMDJJA_07110

20. Raffinose fructohydrolase, EC 3.2.1.26
   H2O + Melitose → D-Fructose + Melibiose  (cytosol)
   Genes: AMDJJA_07110

Genes: AMDJJA_01265, AMDJJA_06945, AMDJJA_09675, AMDJJA_07110, AMDJJA_00125, AMDJJA_08185, AMDJJA_09280, AMDJJA_02135, AMDJJA_00740, AMDJJA_04115, AMDJJA_06405, AMDJJA_02140, AMDJJA_09750, AMDJJA_06350, AMDJJA_06355, AMDJJA_09745, AMDJJA_00050, AMDJJA_01880, AMDJJA_02320, AMDJJA_08005, AMDJJA_08575